# Cardiolipin Biosynthesis CL(i-14:0/a-17:0/a-17:0/22:0) (SMP0421780)

Organism: Mus musculus
Category: Metabolite Pathway / Metabolic

## Summary
Cardiolipin (CL) is an important component of the inner mitochondrial membrane where it constitutes about 20% of the total lipid composition. It is essential for the optimal function of numerous enzymes that are involved in mitochondrial energy metabolism (Wikipedia). Cardiolipin biosynthesis occurs mainly in the mitochondria, but there also exists an alternative synthesis route for CDP-diacylglycerol that takes place in the endoplasmic reticulum. This second route may supplement this pathway. All membrane-localized enzymes are coloured dark green in the image. First, dihydroxyacetone phosphate (or glycerone phosphate) from glycolysis is used by the cytosolic enzyme glycerol-3-phosphate dehydrogenase [NAD(+)] to synthesize sn-glycerol 3-phosphate. Second, the mitochondrial outer membrane enzyme glycerol-3-phosphate acyltransferase esterifies an acyl-group to the sn-1 position of sn-glycerol 3-phosphate to form 1-acyl-sn-glycerol 3-phosphate (lysophosphatidic acid or LPA). Third, the enzyme 1-acyl-sn-glycerol-3-phosphate acyltransferase converts LPA into phosphatidic acid (PA or 1,2-diacyl-sn-glycerol 3-phosphate) by esterifying an acyl-group to the sn-2 position of the glycerol backbone. PA is then transferred to the inner mitochondrial membrane to continue cardiolipin synthesis. Fourth, magnesium-dependent phosphatidate cytidylyltransferase catalyzes the conversion of PA into CDP-diacylglycerol. Fifth, CDP-diacylglycerol--glycerol-3-phosphate 3-phosphatidyltransferase synthesizes phosphatidylglycerophosphate (PGP). Sixth, phosphatidylglycerophosphatase and protein-tyrosine phosphatase dephosphorylates PGP to form phosphatidylglycerol (PG). Last, cardiolipin synthase catalyzes the synthesis of cardiolipin by transferring a phosphatidyl group from a second CDP-diacylglycerol to PG. It requires a divalent metal cation cofactor.

## References
PMID 3027100, PMID 3755721, PMID 3015943, PMID 1721057, PMID 16682971, PMID 16141072